Chitin hydrolysis in Aspergillus niger
Subsystem of all_models_refined (auz107/DS_Lab), a genome-scale metabolic model of Aspergillus niger. It holds 5 reactions.

reaction | equation | compartment | EC | gene rule | PMID
Chitinase (Endochitinase) | Chitin + H2O -> N-Acetyl-D-glucosamine | several | - | - | -
N-acetylglucosamine deacetylase | H2O + N-Acetyl-D-glucosamine -> Acetate + D-Glucosamine | several | - | - | -
Hexokinase (hxk) | ATP + D-Glucosamine -> ADP + D-Glucosamine 6-phosphate | several | - | - | -
N-Acetyl-beta-glucosaminidase | Chitin + H2O -> N-Acetyl-D-glucosamine | several | - | - | -
Chitin deacetylase | Chitin + H2O -> Acetate + Chitosan | several | - | - | -